SRR9206222.asm1 (Gibbons-Lab/2021_microbiome_course_data): Lipids
Organism: an organism or community that the file does not name
6 reactions and 8 genes.
The model file names no subsystems; reactions are grouped by the subsystem or pathway that their identifiers have in BiGG, VMH, KEGG or MetaCyc, so a group may be only a fragment of its pathway.

1. Acyl CoA dehydrogenase  decanoyl CoA, EC 1.3.99.3
   Decanoyl CoA + NAD+ ⇌ Trans-Dec-2-enoyl-CoA + H+ + NADH  (cytosol)
   Genes: k141_74_17
   MetaNetX MNXR95312

2. Acyl CoA dehydrogenase  dodecanoyl CoA
   Dodecanoyl CoA n C120CoA + NAD+ ⇌ H+ + NADH + Trans Dodec 2 enoyl CoA  (cytosol)
   Genes: k141_74_17
   MetaNetX MNXR95314

3. 3 hydroxyacyl CoA dehydratase  3 hydroxydodecanoyl CoA, EC 4.2.1.17, 4.2.1.74
   (S)-3-Hydroxydodecanoyl-CoA ⇌ H2O + Trans Dodec 2 enoyl CoA  (cytosol)
   Genes: k141_54_120
   Rhea 31075, 31076; KEGG R04170; MetaNetX MNXR97890

4. Acyl-CoA dehydrogenase (hexadecanoyl-CoA)
   NAD+ + Palmitoyl-CoA (n-C16:0CoA) ⇌ H+ + Trans-Hexadec-2-enoyl-CoA + NADH  (cytosol)
   Genes: k141_74_17
   Rhea 46072, 46073; MetaNetX MNXR95316

5. 3 hydroxyacyl CoA dehydratase  3 hydroxybutanoyl CoA, EC 4.2.1.150, 4.2.1.17, 4.2.1.55
   S 3 Hydroxybutyryl CoA ⇌ Crotonoyl-CoA + H2O  (cytosol)
   Genes: k141_54_120
   Rhea 26558, 26559; KEGG R03026; MetaNetX MNXR97883

6. B-ketoacyl synthetase (n-C14:0), EC 2.3.1.41
   Acetyl-CoA + 17 H+ + 6 Malonyl CoA + 12 NADPH → 6 CO2 + 7 CoA + 5 H2O + 12 NADP+ + Tetradecanoate (n-C14:0)  (cytosol)
   Genes: (k141_60_26 and k141_68_151 and k141_83_171 and k141_91_429) or (k141_21_3 and k141_37_51 and k141_68_151 and k141_83_171 and k141_91_429)
   MetaNetX MNXR100917

Genes: k141_74_17, k141_54_120, k141_60_26, k141_68_151, k141_83_171, k141_91_429, k141_21_3, k141_37_51